MCF7model (SysBioChalmers/EnzymeConstrained_humanModels): Aminoacyl-tRNA biosynthesis
Organism: Homo sapiens
20 reactions and 37 genes.

reaction | equation | compartment | EC | gene rule | PMID
HMR_5130 | ATP + tRNA(tyr) + tyrosine → AMP + L-tyrosyl-tRNA(tyr) + PPi | cytosol | 6.1.1.1 | YARS1 or YARS2 | -
HMR_5131 | alanine + ATP + tRNA(ala) → AMP + L-alanyl-tRNA(ala) + PPi | cytosol | 6.1.1.7 | AARS1 or AARS2 | -
HMR_5132 | arginine + ATP + tRNA(arg) → AMP + L-arginyl-tRNA(arg) + PPi | cytosol | 6.1.1.19 | RARS1 or RARS2 | -
HMR_5133 | asparagine + ATP + tRNA(asn) → AMP + L-asparaginyl-tRNA(asn) + PPi | cytosol | 6.1.1.22 | NARS1 or NARS2 | -
HMR_5134 | aspartate + ATP + tRNA(asp) → AMP + L-aspartyl-tRNA(asp) + PPi | cytosol | 6.1.1.12 | DARS1 or DARS2 | -
HMR_5135 | ATP + cysteine + tRNA(cys) → AMP + L-cysteinyl-tRNA(cys) + PPi | cytosol | 6.1.1.16 | CARS1 or CARS2 | -
HMR_5136 | ATP + glutamine + tRNA(gln) → AMP + L-glutaminyl-tRNA(gln) + PPi | cytosol | 6.1.1.18 | QARS1 | -
HMR_5137 | ATP + glutamate + tRNA(glu) → AMP + L-glutamyl-tRNA(glu) + PPi | cytosol | 6.1.1.17 | EARS2 or EPRS1 | -
HMR_5138 | ATP + glycine + tRNA(gly) → AMP + glycyl-tRNA(gly) + PPi | cytosol | 6.1.1.14 | GARS1 | -
HMR_5139 | ATP + histidine + tRNA(his) → AMP + L-histidyl-tRNA(his) + PPi | cytosol | 6.1.1.21 | HARS2 or HARS1 | -
HMR_5140 | ATP + isoleucine + tRNA(ile) → AMP + L-isoleucyl-tRNA(ile) + PPi | cytosol | 6.1.1.5 | IARS2 or IARS1 | -
HMR_5141 | ATP + leucine + tRNA(leu) → AMP + L-leucyl-tRNA(leu) + PPi | cytosol | 6.1.1.4 | LARS2 or LARS1 | -
HMR_5142 | ATP + lysine + tRNA(lys) → AMP + L-lysyl-tRNA(lys) + PPi | cytosol | 6.1.1.6 | KARS1 | -
HMR_5143 | ATP + methionine + tRNA(met) → AMP + L-methionyl-tRNA(met) + PPi | cytosol | 6.1.1.10 | MARS1 or MARS2 | -
HMR_5145 | ATP + phenylalanine + tRNA(phe) → AMP + L-phenylalanyl-tRNA(phe) + PPi | cytosol | 6.1.1.20 | FARSB or FARS2 or FARSA | -
HMR_5146 | ATP + proline + tRNA(pro) → AMP + L-prolyl-tRNA(pro) + PPi | cytosol | 6.1.1.15 | EPRS1 or PARS2 | -
HMR_5147 | ATP + serine + tRNA(ser) → AMP + L-seryl-tRNA(ser) + PPi | cytosol | 6.1.1.11 | SARS1 | -
HMR_5148 | ATP + threonine + tRNA(thr) → AMP + L-threonyl-tRNA(thr) + PPi | cytosol | 6.1.1.3 | TARS1 or TARS2 or TARS3 | -
HMR_5149 | ATP + tRNA(trp) + tryptophan → AMP + L-tryptophanyl-tRNA(trp) + PPi | cytosol | 6.1.1.2 | WARS2 or WARS1 | -
HMR_5150 | ATP + tRNA(val) + valine → AMP + L-valyl-tRNA(val) + PPi | cytosol | 6.1.1.9 | VARS2 or VARS1 | -

Genes: YARS1, YARS2, AARS1, AARS2, RARS1, RARS2, NARS1, NARS2, DARS1, DARS2, CARS1, CARS2, QARS1, EARS2, EPRS1, GARS1, HARS2, HARS1, IARS2, IARS1, LARS2, LARS1, KARS1, MARS1, MARS2, FARSB, FARS2, FARSA, PARS2, SARS1, TARS1, TARS2, TARS3, WARS2, WARS1, VARS2, VARS1